# Cardiolipin Biosynthesis CL(i-12:0/i-18:0/18:2(9Z,11Z)/i-15:0) (SMP0053010, PW053918)

Organism: Homo sapiens
Category: Disease

## Description
Cardiolipin (CL) is an important component of the inner mitochondrial membrane where it constitutes about 20% of the total lipid composition. It is essential for the optimal function of numerous enzymes that are involved in mitochondrial energy metabolism. (Wikipedia) Cardiolipin biosynthesis occurs mainly in the mitochondria, but there also exists an alternative synthesis route for CDP-diacylglycerol that takes place in the endoplasmic reticulum. This second route may supplement this pathway. All membrane-localized enzymes are coloured dark green in the image. First, dihydroxyacetone phosphate (or glycerone phosphate) from glycolysis is used by the cytosolic enzyme glycerol-3-phosphate dehydrogenase [NAD(+)] to synthesize sn-glycerol 3-phosphate. Second, the mitochondrial outer membrane enzyme glycerol-3-phosphate acyltransferase esterifies an acyl-group to the sn-1 position of sn-glycerol 3-phosphate to form 1-acyl-sn-glycerol 3-phosphate (lysophosphatidic acid or LPA). Third, the enzyme 1-acyl-sn-glycerol-3-phosphate acyltransferase converts LPA into phosphatidic acid (PA or 1,2-diacyl-sn-glycerol 3-phosphate) by esterifying an acyl-group to the sn-2 position of the glycerol backbone. PA is then transferred to the inner mitochondrial membrane to continue cardiolipin synthesis. Fourth, magnesium-dependent phosphatidate cytidylyltransferase catalyzes the conversion of PA into CDP-diacylglycerol. Fifth, CDP-diacylglycerol--glycerol-3-phosphate 3-phosphatidyltransferase synthesizes phosphatidylglycerophosphate (PGP). Sixth, phosphatidylglycerophosphatase and protein-tyrosine phosphatase dephosphorylates PGP to form phosphatidylglycerol (PG). Last, cardiolipin synthase catalyzes the synthesis of cardiolipin by transferring a phosphatidyl group from a second CDP-diacylglycerol to PG. It requires a divalent metal cation cofactor. Newly synthesized cardiolipins undergo remodeling, a process carried out by the enzyme tafazzin. A mutated tafazzin gene disrupts this post-synthetic remodeling and causes Barth syndrome (BTHS), an X-linked human disease (PMID: 16973164). BTHS patients seem to lack acyl specificity and consequently, many potential cardiolipin species can exist (PMID: 16226238).

## Steps
1. NADH + Dihydroxyacetone phosphate + Hydrogen Ion => NAD + Glycerol 3-phosphate; catalyst: Glycerol-3-phosphate dehydrogenase [NAD(+)], cytoplasmic (GPD1)
2. Isododecanoyl-CoA + Glycerol 3-phosphate => Coenzyme A + LPA(i-12:0/0:0); catalyst: Glycerol-3-phosphate acyltransferase 1, mitochondrial (GPAM)
3. LPA(i-12:0/0:0) + Isooctadecanoyl-CoA => Coenzyme A + PA(i-12:0/i-18:0); catalyst: 1-acyl-sn-glycerol-3-phosphate acyltransferase epsilon (AGPAT5)
4. Cytidine triphosphate + PA(i-12:0/i-18:0) => CDP-DG(i-12:0/i-18:0) + Pyrophosphate; catalyst: Phosphatidate cytidylyltransferase 2 (CDS2); EC 2.7.7.41
5. CDP-DG(i-12:0/i-18:0) + Glycerol 3-phosphate => Cytidine monophosphate + PGP(i-12:0/i-18:0); catalyst: CDP-diacylglycerol--glycerol-3-phosphate 3-phosphatidyltransferase, mitochondrial (PGS1); EC 2.7.8.5
6. Water + PGP(i-12:0/i-18:0) => PG(i-12:0/i-18:0) + Phosphate; catalyst: Phosphatidylglycerophosphatase and protein-tyrosine phosphatase 1 (PTPMT1)
7. CDP-DG(18:2(9Z,11Z)/i-15:0) + PG(i-12:0/i-18:0) => Cytidine monophosphate + CL(i-12:0/i-18:0/18:2(9Z,11Z)/i-15:0); catalyst: Cardiolipin synthase (CRLS1)

## Linked pathways
Glycolysis via Dihydroxyacetone phosphate

## Proteins
Phosphatidate cytidylyltransferase 2 (CDS2, O95674); Cardiolipin synthase (CRLS1, Q9UJA2); CDP-diacylglycerol--glycerol-3-phosphate 3-phosphatidyltransferase, mitochondrial (PGS1, Q32NB8); Glycerol-3-phosphate acyltransferase 1, mitochondrial (GPAM, Q9HCL2); Glycerol-3-phosphate dehydrogenase [NAD(+)], cytoplasmic (GPD1, P21695); Phosphatidylglycerophosphatase and protein-tyrosine phosphatase 1 (PTPMT1, Q8WUK0); 1-acyl-sn-glycerol-3-phosphate acyltransferase epsilon (AGPAT5, Q9NUQ2)

## Metabolites
CDP-DG(18:2(9Z,11Z)/i-15:0); CDP-DG(i-12:0/i-18:0); CL(i-12:0/i-18:0/18:2(9Z,11Z)/i-15:0); Coenzyme A; Cytidine monophosphate; Cytidine triphosphate; Dihydroxyacetone phosphate; Glycerol 3-phosphate; Hydrogen Ion; Isododecanoyl-CoA; Isooctadecanoyl-CoA; LPA(i-12:0/0:0); NAD; NADH; PA(i-12:0/i-18:0); PG(i-12:0/i-18:0); PGP(i-12:0/i-18:0); Phosphate; Pyrophosphate; Water

## References
PMID 16678169, PMID 21173190, PMID 22409430, PMID 18238778, PMID 16460752, PMID 24549054, PMID 7772607, PMID 14702039, PMID 17974005